Pyrimidine metabolism in Methanosarcina acetivorans C2A
Subsystem of M_acetivorans_iMB745 (ankueken/SCC), a genome-scale metabolic model of Methanosarcina acetivorans C2A. It holds 3 reactions and 4 genes.
The model file names no subsystems; reactions are grouped by the subsystem or pathway that their identifiers have in BiGG, VMH, KEGG or MetaCyc, so a group may be only a fragment of its pathway.

1. DCMP deaminase (DCMPDA), EC 3.5.4.12
   dcmp + h2o + h ⇌ dump + nh4  (cytoplasm)
   Genes: MA_RS00715 or MA_RS00720

2. Nucleoside-triphosphatase (UTP) (NTP7), EC 3.1.3.2, 3.6.1.15, 3.6.1.39
   h2o + utp → h + pi + udp  (cytoplasm)
   Genes: MA_RS19310

3. 5-Methylcytosine aminohydrolase (R01411)
   5mcyt + h2o + h ⇌ nh4 + thym  (cytoplasm)
   Genes: MA_RS13305

Genes: MA_RS00715, MA_RS00720, MA_RS19310, MA_RS13305